even iso-branched-chain fatty acid biosynthesis in Faecalibacterium taiwanense
Subsystem of faecalibacterium_taiwanense (brovolia/bacmodel), a genome-scale metabolic model of Faecalibacterium taiwanense. It holds 82 reactions and 8 genes.

1. L-Leucine:2-oxoglutarate aminotransferase (rxn00806_c0), EC 2.6.1.42
   2-Oxoglutarate + L-Leucine ⇌ L-Glutamate + 4MOP  (cytosol)
   Genes: scaffold4_size319973_276

2. L-Valine:2-oxoglutarate aminotransferase (rxn00903_c0), EC 2.6.1.42
   2-Oxoglutarate + L-Valine ⇌ L-Glutamate + 3-Methyl-2-oxobutanoate  (cytosol)
   Genes: scaffold4_size319973_276

3. L-Isoleucine:2-oxoglutarate aminotransferase (rxn01575_c0), EC 2.6.1.42
   2-Oxoglutarate + L-Isoleucine ⇌ L-Glutamate + 3MOP  (cytosol)
   Genes: scaffold4_size319973_276

4. Dodecanoyl-[acyl-carrier protein]:malonyl-CoA C-acyltransferase(decarboxylating, oxoacyl- and enoyl-reducing) (rxn05324_c0), EC 1.3.1.9
   H+ + NADH + (2E)-Dodecenoyl-[acp] → NAD + Dodecanoyl-ACP  (cytosol)
   Genes: scaffold2_size492260_162

5. dodecanoyl-[acyl-carrier-protein]:malonyl-[acyl-carrier-protein] C-acyltransferase (decarboxylating) (rxn05345_c0), EC 2.3.1.179, 2.3.1.41
   H+ + Dodecanoyl-ACP + Malonyl-acyl-carrierprotein- → CO2 + 3-oxotetradecanoyl-acp + ACP  (cytosol)
   Genes: scaffold2_size492260_158 or scaffold2_size492260_163

6. (3R)-3-Hydroxytetradecanoyl-[acyl-carrier-protein]:NADP+ oxidoreductase (rxn05342_c0), EC 1.1.1.100
   NADP + HMA ⇌ H+ + NADPH + 3-oxotetradecanoyl-acp  (cytosol)
   Genes: scaffold2_size492260_159

7. Dodecanoyl-[acyl-carrier-protein] hydrolase (rxn06556_c0), EC 3.1.2.21
   H2O + Dodecanoyl-ACP → H+ + ACP + ddca  (cytosol)
   Genes: scaffold2_size492260_375 or scaffold4_size319973_183 or scaffold4_size319973_290

8. (3R)-3-Hydroxybutanoyl-[acyl-carrier-protein] hydro-lyase (rxn05329_c0), EC 4.2.1.59
   (R)-3-Hydroxybutanoyl-[acyl-carrier protein] → H2O + But-2-enoyl-[acyl-carrier protein]  (cytosol)

9. Butyryl-[acyl-carrier protein]:malonyl-CoA C-acyltransferase(decarboxylating, oxoacyl- and enoyl-reducing) (rxn05322_c0), EC 1.3.1.9
   H+ + NADH + But-2-enoyl-[acyl-carrier protein] → NAD + Butyryl-ACP  (cytosol)
   Genes: scaffold2_size492260_162

10. butyryl-[acyl-carrier protein]:malonyl-[acyl-carrier-protein] C-acyltransferase (decarboxylating) (rxn05346_c0), EC 2.3.1.179, 2.3.1.41
   H+ + Butyryl-ACP + Malonyl-acyl-carrierprotein- → CO2 + 3-Oxohexanoyl-[acp] + ACP  (cytosol)
   Genes: scaffold2_size492260_158 or scaffold2_size492260_163

11. (3R)-3-Hydroxyhexanoyl-[acyl-carrier-protein]:NADP+ oxidoreductase (rxn05337_c0), EC 1.1.1.100
   NADP + D-3-Hydroxyhexanoyl-[acp] ⇌ H+ + NADPH + 3-Oxohexanoyl-[acp]  (cytosol)
   Genes: scaffold2_size492260_159

12. Butyryl-[acyl-carrier protein]:malonyl-CoA C-acyltransferase(decarboxylating, oxoacyl- and enoyl-reducing and thioester-hydrolysing) (rxn05353_c0), EC 1.3.1.10, 1.3.1.104, 1.3.1.39
   H+ + NADPH + But-2-enoyl-[acyl-carrier protein] → NADP + Butyryl-ACP  (cytosol)
   Genes: scaffold2_size492260_162

13. 3-hydroxyacyl-[acyl-carrier-protein] dehydratase (n-C4:0) (rxn07981_c0), EC 4.2.1.59
   (R)-3-Hydroxyacyl-[acyl-carrier protein] ⇌ H2O + But-2-enoyl-[acyl-carrier protein]  (cytosol)

14. (3R)-3-Hydroxybutanoyl-[acyl-carrier-protein] hydro-lyase (rxn05330_c0), EC 4.2.1.59
   D-3-Hydroxyhexanoyl-[acp] ⇌ H2O + (2E)-Hexenoyl-[acp]  (cytosol)

15. Hexanoyl-[acyl-carrier protein]:malonyl-CoA C-acyltransferase(decarboxylating, oxoacyl- and enoyl-reducing) (rxn05326_c0), EC 1.3.1.9
   H+ + NADH + (2E)-Hexenoyl-[acp] → NAD + Hexanoyl-ACP  (cytosol)
   Genes: scaffold2_size492260_162

16. hexanoyl-[acyl-carrier protein]:malonyl-[acyl-carrier-protein] C-acyltransferase (decarboxylating) (rxn05350_c0), EC 2.3.1.179, 2.3.1.41
   H+ + Hexanoyl-ACP + Malonyl-acyl-carrierprotein- → CO2 + 3-oxooctanoyl-acp + ACP  (cytosol)
   Genes: scaffold2_size492260_158 or scaffold2_size492260_163

17. (3R)-3-Hydroxyoctanoyl-[acyl-carrier-protein]:NADP+ oxidoreductase (rxn05341_c0), EC 1.1.1.100
   NADP + (R)-3-Hydroxyoctanoyl-[acyl-carrier protein] ⇌ H+ + NADPH + 3-oxooctanoyl-acp  (cytosol)
   Genes: scaffold2_size492260_159

18. Hexanoyl-[acyl-carrier protein]:oxoacyl- and enoyl-reducing and thioester-hydrolysing) (rxn05357_c0), EC 1.3.1.10, 1.3.1.104, 1.3.1.39
   H+ + NADPH + (2E)-Hexenoyl-[acp] → NADP + Hexanoyl-ACP  (cytosol)
   Genes: scaffold2_size492260_162

19. (3R)-3-Hydroxypalmitoyl-[acyl-carrier-protein] hydro-lyase (rxn05332_c0), EC 4.2.1.59
   R-3-hydroxypalmitoyl-acyl-carrierprotein- ⇌ H2O + (2E)-Hexadecenoyl-[acp]  (cytosol)

20. Hexadecanoyl-[acyl-carrier protein]:malonyl-CoA C-acyltransferase(decarboxylating, oxoacyl- and enoyl-reducing) (rxn05328_c0), EC 1.3.1.9
   H+ + NADH + (2E)-Hexadecenoyl-[acp] → NAD + hexadecanoyl-acp  (cytosol)
   Genes: scaffold2_size492260_162

21. Hexadecanoyl-[acyl-carrier protein:malonyl-CoA C-acyltransferase(decarboxylating, oxoacyl- and enoyl-reducing and thioester-hydrolysing) (rxn05354_c0), EC 1.3.1.10, 1.3.1.104, 1.3.1.39
   H+ + NADPH + (2E)-Hexadecenoyl-[acp] → NADP + hexadecanoyl-acp  (cytosol)
   Genes: scaffold2_size492260_162

22. trans hexadecenoyl-[acp] reductase (rxn08392_c0), EC 1.3.1.9
   H+ + NADH + (2E)-Hexadecenoyl-[acp] → NAD + Palmitoyl-ACP  (cytosol)
   Genes: scaffold2_size492260_162

23. trans hexadecenoyl-[acp] reductase (NADPH, B-specific) (rxn08393_c0), EC 1.3.1.10, 1.3.1.104, 1.3.1.39
   H+ + NADPH + (2E)-Hexadecenoyl-[acp] ⇌ NADP + Palmitoyl-ACP  (cytosol)
   Genes: scaffold2_size492260_162

24. (3R)-3-Hydroxybutanoyl-[acyl-carrier-protein] hydro-lyase (rxn05334_c0), EC 4.2.1.59
   (R)-3-Hydroxyoctanoyl-[acyl-carrier protein] → H2O + (2E)-Octenoyl-[acp]  (cytosol)

25. Octanoyl-[acyl-carrier protein]:malonyl-CoA C-acyltransferase(decarboxylating, oxoacyl- and enoyl-reducing) (rxn05325_c0), EC 1.3.1.9
   H+ + NADH + (2E)-Octenoyl-[acp] → NAD + Octanoyl-ACP  (cytosol)
   Genes: scaffold2_size492260_162

26. Octanoyl-[acyl-carrier protein]:malonyl-[acyl-carrier-protein] C-acyltransferase (decarboxylating) (rxn05343_c0), EC 2.3.1.179, 2.3.1.41
   H+ + Octanoyl-ACP + Malonyl-acyl-carrierprotein- → CO2 + 3-oxodecanoyl-acp + ACP  (cytosol)
   Genes: scaffold2_size492260_158 or scaffold2_size492260_163

27. (3R)-3-Hydroxydecanoyl-[acyl-carrier-protein]:NADP+ oxidoreductase (rxn05338_c0), EC 1.1.1.100
   H+ + NADPH + 3-oxodecanoyl-acp → NADP + (R)-3-Hydroxydecanoyl-[acyl-carrier protein]  (cytosol)
   Genes: scaffold2_size492260_159

28. (3R)-3-Hydroxybutanoyl-[acyl-carrier-protein] hydro-lyase (rxn05333_c0), EC 4.2.1.59
   (R)-3-Hydroxydecanoyl-[acyl-carrier protein] ⇌ H2O + (2E)-Decenoyl-[acp]  (cytosol)

29. Decanoyl-[acyl-carrier protein]:malonyl-CoA C-acyltransferase(decarboxylating, oxoacyl- and enoyl-reducing) (rxn05327_c0), EC 1.3.1.9
   H+ + NADH + (2E)-Decenoyl-[acp] → NAD + Decanoyl-ACP  (cytosol)
   Genes: scaffold2_size492260_162

30. Decanoyl-[acyl-carrier protein]:malonyl-[acyl-carrier-protein] C-acyltransferase (decarboxylating) (rxn05348_c0), EC 2.3.1.179, 2.3.1.41
   H+ + Decanoyl-ACP + Malonyl-acyl-carrierprotein- → CO2 + 3-oxododecanoyl-acp + ACP  (cytosol)
   Genes: scaffold2_size492260_158 or scaffold2_size492260_163

31. (3R)-3-Hydroxydodecanoyl-[acyl-carrier-protein]:NADP+ oxidoreductase (rxn05340_c0), EC 1.1.1.100
   NADP + D-3-Hydroxydodecanoyl-[acp] ⇌ H+ + NADPH + 3-oxododecanoyl-acp  (cytosol)
   Genes: scaffold2_size492260_159

32. Decanoyl-[acyl-carrier protein]:malonyl-CoA C-acyltransferase(decarboxylating, oxoacyl- and enoyl-reducing and thioester-hydrolysing) (rxn05356_c0), EC 1.3.1.10, 1.3.1.104, 1.3.1.39
   H+ + NADPH + (2E)-Decenoyl-[acp] → NADP + Decanoyl-ACP  (cytosol)
   Genes: scaffold2_size492260_162

33. Octanoyl-[acyl-carrier protein]:malonyl-CoA C-acyltransferase(decarboxylating, oxoacyl- and enoyl-reducing and thioester-hydrolysing) (rxn05352_c0), EC 1.3.1.10, 1.3.1.104, 1.3.1.39
   H+ + NADPH + (2E)-Octenoyl-[acp] → NADP + Octanoyl-ACP  (cytosol)
   Genes: scaffold2_size492260_162

34. (3R)-3-Hydroxypalmitoyl-[acyl-carrier-protein] hydro-lyase (rxn05335_c0), EC 4.2.1.59
   HMA ⇌ H2O + (2E)-Tetradecenoyl-[acp]  (cytosol)

35. Tetradecanoyl-[acyl-carrier protein]:malonyl-CoA C-acyltransferase(decarboxylating, oxoacyl- and enoyl-reducing) (rxn05323_c0), EC 1.3.1.9
   H+ + NADH + (2E)-Tetradecenoyl-[acp] → NAD + Myristoyl-ACP  (cytosol)
   Genes: scaffold2_size492260_162

36. Tetradecanoyl-[acyl-carrier protein]:malonyl-[acyl-carrier-protein] C-acyltransferase (decarboxylating) (rxn05344_c0), EC 2.3.1.179, 2.3.1.41
   H+ + Myristoyl-ACP + Malonyl-acyl-carrierprotein- → CO2 + 3-oxohexadecanoyl-acp + ACP  (cytosol)
   Genes: scaffold2_size492260_158 or scaffold2_size492260_163

37. (3R)-3-Hydroxypalmitoyl-[acyl-carrier-protein]:NADP+ oxidoreductase (rxn05336_c0), EC 1.1.1.100
   NADP + R-3-hydroxypalmitoyl-acyl-carrierprotein- ⇌ H+ + NADPH + 3-oxohexadecanoyl-acp  (cytosol)
   Genes: scaffold2_size492260_159

38. Tetradecanoyl-[acyl-carrier protein]:malonyl-CoA C-acyltransferase(decarboxylating, oxoacyl- and enoyl-reducing and thioester-hydrolysing) (rxn05351_c0), EC 1.3.1.10, 1.3.1.104, 1.3.1.39
   H+ + NADPH + (2E)-Tetradecenoyl-[acp] → NADP + Myristoyl-ACP  (cytosol)
   Genes: scaffold2_size492260_162

39. (3R)-3-Hydroxybutanoyl-[acyl-carrier protein]:NADP+ oxidoreductase (rxn05339_c0), EC 1.1.1.100
   NADP + (R)-3-Hydroxybutanoyl-[acyl-carrier protein] ⇌ H+ + NADPH + Acetoacetyl-ACP  (cytosol)
   Genes: scaffold2_size492260_159

40. Acyl-[acyl-carrier-protein]:malonyl-[acyl-carrier-protein] C-acyltransferase (decarboxylating) (rxn05347_c0), EC 2.3.1.179, 2.3.1.41
   H+ + Malonyl-acyl-carrierprotein- + Acetyl-ACP → CO2 + Acetoacetyl-ACP + ACP  (cytosol)
   Genes: scaffold2_size492260_158 or scaffold2_size492260_163

41. Dodecanoyl-[acyl-carrier protein]: malonyl-CoA C-acyltransferase(decarboxylating, oxoacyl- and enoyl-reducing and thioester-hydrolysing) (rxn05355_c0), EC 1.3.1.10, 1.3.1.104, 1.3.1.39
   H+ + NADPH + (2E)-Dodecenoyl-[acp] → NADP + Dodecanoyl-ACP  (cytosol)
   Genes: scaffold2_size492260_162

42. 4-methyl-3-oxo-hexanoyl-ACP:NADP+ oxidoreductase (rxn05360_c0), EC 1.1.1.100
   H+ + NADPH + 4-methyl-3-oxo-hexanoyl-ACP ⇌ NADP + 4-methyl-3-hydroxy-hexanoyl-ACP  (cytosol)
   Genes: scaffold2_size492260_159

43. 6-methyl-3-oxo-octanoyl-ACP:NADP+ oxidoreductase (rxn05364_c0), EC 1.1.1.100
   H+ + NADPH + 6-methyl-3-oxo-octanoyl-ACP ⇌ NADP + 6-methyl-3-hydroxy-octanoyl-ACP  (cytosol)
   Genes: scaffold2_size492260_159

44. 8-methyl-3-oxo-decanoyl-ACP:NADP+ oxidoreductase (rxn05368_c0), EC 1.1.1.100
   H+ + NADPH + 8-methyl-3-oxo-decanoyl-ACP ⇌ NADP + 8-methyl-3-hydroxy-decanoyl-ACP  (cytosol)
   Genes: scaffold2_size492260_159

45. 10-methyl-3-oxo-dodecanoyl-ACP:NADP+ oxidoreductase (rxn05372_c0), EC 1.1.1.100
   H+ + NADPH + 10-methyl-3-oxo-dodecanoyl-ACP ⇌ NADP + 10-methyl-3-hydroxy-dodecanoyl-ACP  (cytosol)
   Genes: scaffold2_size492260_159

46. 12-methyl-3-oxo-tetra-decanoyl-ACP:NADP+ oxidoreductase (rxn05376_c0), EC 1.1.1.100
   H+ + NADPH + 12-methyl-3-oxo-tetra-decanoyl-ACP ⇌ NADP + 12-methyl-3-hydroxy-tetra-decanoyl-ACP  (cytosol)
   Genes: scaffold2_size492260_159

47. 14-methyl-3-oxo-hexa-decanoyl-ACP:NADP+ oxidoreductase (rxn05380_c0), EC 1.1.1.100
   H+ + NADPH + 14-methyl-3-oxo-hexa-decanoyl-ACP ⇌ NADP + 14-methyl-3-hydroxy-hexa-decanoyl-ACP  (cytosol)
   Genes: scaffold2_size492260_159

48. 5-methyl-3-oxo-hexanoyl-ACP:NADP+ oxidoreductase (rxn05385_c0), EC 1.1.1.100
   H+ + NADPH + 5-methyl-3-oxo-hexanoyl-ACP ⇌ NADP + 5-methyl-3-hydroxy-hexanoyl-ACP  (cytosol)
   Genes: scaffold2_size492260_159

49. 7-methyl-3-oxo-octanoyl-ACP:NADP+ oxidoreductase (rxn05389_c0), EC 1.1.1.100
   H+ + NADPH + 7-methyl-3-oxo-octanoyl-ACP ⇌ NADP + 7-methyl-3-hydroxy-octanoyl-ACP  (cytosol)
   Genes: scaffold2_size492260_159

50. 9-methyl-3-oxo-decanoyl-ACP:NADP+ oxidoreductase (rxn05393_c0), EC 1.1.1.100
   H+ + NADPH + 9-methyl-3-oxo-decanoyl-ACP ⇌ NADP + 9-methyl-3-hydroxy-decanoyl-ACP  (cytosol)
   Genes: scaffold2_size492260_159

51. 11-methyl-3-oxo-dodecanoyl-ACP:NADP+ oxidoreductase (rxn05397_c0), EC 1.1.1.100
   H+ + NADPH + 11-methyl-3-oxo-dodecanoyl-ACP ⇌ NADP + 11-methyl-3-hydroxy-dodecanoyl-ACP  (cytosol)
   Genes: scaffold2_size492260_159

52. 13-methyl-3-oxo-tetra-decanoyl-ACP:NADP+ oxidoreductase (rxn05401_c0), EC 1.1.1.100
   H+ + NADPH + 13-methyl-3-oxo-tetra-decanoyl-ACP ⇌ NADP + 13-methyl-3-hydroxy-tetra-decanoyl-ACP  (cytosol)
   Genes: scaffold2_size492260_159

53. 15-methyl-3-oxo-hexa-decanoyl-ACP:NADP+ oxidoreductase (rxn05405_c0), EC 1.1.1.100
   H+ + NADPH + 15-methyl-3-oxo-hexa-decanoyl-ACP ⇌ NADP + 15-methyl-3-hydroxy-hexa-decanoyl-ACP  (cytosol)
   Genes: scaffold2_size492260_159

54. 4-methyl-3-oxo-pentanoyl-ACP:NADP+ oxidoreductase (rxn05410_c0), EC 1.1.1.100
   H+ + NADPH + 4-methyl-3-oxo-pentanoyl-ACP ⇌ NADP + 4-methyl-3-hydroxy-pentanoyl-ACP  (cytosol)
   Genes: scaffold2_size492260_159

55. 6-methyl-3-oxo-heptanoyl-ACP:NADP+ oxidoreductase (rxn05414_c0), EC 1.1.1.100
   H+ + NADPH + 6-methyl-3-oxo-heptanoyl-ACP ⇌ NADP + 6-methyl-3-hydroxy-heptanoyl-ACP  (cytosol)
   Genes: scaffold2_size492260_159

56. 8-methyl-3-oxo-nonanoyl-ACP:NADP+ oxidoreductase (rxn05418_c0), EC 1.1.1.100
   H+ + NADPH + 8-methyl-3-oxo-nonanoyl-ACP ⇌ NADP + 8-methyl-3-hydroxy-nonanoyl-ACP  (cytosol)
   Genes: scaffold2_size492260_159

57. 10-methyl-3-oxo-undecanoyl-ACP:NADP+ oxidoreductase (rxn05422_c0), EC 1.1.1.100
   H+ + NADPH + 10-methyl-3-oxo-undecanoyl-ACP ⇌ NADP + 10-methyl-3-hydroxy-undecanoyl-ACP  (cytosol)
   Genes: scaffold2_size492260_159

58. 12-methyl-3-oxo-tridecanoyl-ACP:NADP+ oxidoreductase (rxn05426_c0), EC 1.1.1.100
   H+ + NADPH + 12-methyl-3-oxo-tridecanoyl-ACP ⇌ NADP + 12-methyl-3-hydroxy-tridecanoyl-ACP  (cytosol)
   Genes: scaffold2_size492260_159

59. 14-methyl-3-oxo-pentadecanoyl-ACP:NADP+ oxidoreductase (rxn05430_c0), EC 1.1.1.100
   H+ + NADPH + 14-methyl-3-oxo-pentadecanoyl-ACP ⇌ NADP + 14-methyl-3-hydroxy-pentadecanoyl-ACP  (cytosol)
   Genes: scaffold2_size492260_159

60. 3-Hydroxyoctodecanoyl-ACP:NADP+ oxidoreductase (rxn05461_c0), EC 1.1.1.100
   H+ + NADPH + 3-Oxooctodecanoyl-ACP ⇌ NADP + 3-Hydroxyoctodecanoyl-ACP  (cytosol)
   Genes: scaffold2_size492260_159

61. acyl-[acyl-carrier-protein]:NAD+ oxidoreductase (rxn05994_c0), EC 1.3.1.9
   H+ + NADH + trans-2,3-Dehydroacyl-[acyl-carrier protein] → NAD + Acyl-[acyl-carrier protein]  (cytosol)
   Genes: scaffold2_size492260_162

62. Acyl-[acyl-carrier protein]:NADP+ oxidoreductase (A-specific) (rxn05995_c0), EC 1.3.1.10, 1.3.1.104, 1.3.1.39
   H+ + NADPH + trans-2,3-Dehydroacyl-[acyl-carrier protein] → NADP + Acyl-[acyl-carrier protein]  (cytosol)
   Genes: scaffold2_size492260_162

63. (3R)-3-Hydroxypalmitoyl-[acyl-carrier protein] hydro-lyase (rxn06698_c0), EC 4.2.1.59
   R-3-hydroxypalmitoyl-acyl-carrierprotein- ⇌ H2O + 2-Hexadecenoyl-[acyl-carrier protein]  (cytosol)

64. rxn07579 (rxn07579_c0), EC 1.3.1.9
   H+ + NADH + (2E)-Octadecenoyl-[acp] → NAD + Stearoyl-[acyl-carrier protein]  (cytosol)
   Genes: scaffold2_size492260_162

65. 3-oxoacyl-[acyl-carrier-protein] reductase (n-C12:1) (rxn07987_c0), EC 1.1.1.100
   H+ + NADPH + 3-oxo-cis-dodec-5-enoyl-[acyl-carrier protein] ⇌ NADP + (R)-3-hydroxy-cis-dodec-5-enoyl-[acyl-carrier protein]  (cytosol)
   Genes: scaffold2_size492260_159

66. 3-hydroxyacyl-[acyl-carrier-protein] dehydratase (n-C12:1) (rxn07976_c0), EC 4.2.1.59
   (R)-3-hydroxy-cis-dodec-5-enoyl-[acyl-carrier protein] → H2O + trans-3-cis-5-dodecenoyl-[acyl-carrier protein]  (cytosol)

67. enoyl-[acyl-carrier-protein] reductase (NADH) (n-C12:1) (rxn08386_c0), EC 1.3.1.9
   H+ + NADH + trans-3-cis-5-dodecenoyl-[acyl-carrier protein] ⇌ NAD + cis-dodec-5-enoyl-[acyl-carrier protein]  (cytosol)
   Genes: scaffold2_size492260_162

68. enoyl-[acyl-carrier-protein] reductase (NADPH) (n-C12:1) (rxn08387_c0), EC 1.3.1.10, 1.3.1.104, 1.3.1.39
   H+ + NADPH + trans-3-cis-5-dodecenoyl-[acyl-carrier protein] ⇌ NADP + cis-dodec-5-enoyl-[acyl-carrier protein]  (cytosol)
   Genes: scaffold2_size492260_162

69. 3-oxoacyl-[acyl-carrier-protein] reductase (n-C14:1) (rxn07989_c0), EC 1.1.1.100
   H+ + NADPH + 3-oxo-cis-myristol-7-eoyl-[acyl-carrier protein] ⇌ NADP + (R)-3-hydroxy-cis-myristol-7-eoyl-[acyl-carrier protein]  (cytosol)
   Genes: scaffold2_size492260_159

70. 3-hydroxyacyl-[acyl-carrier-protein] dehydratase (n-C14:1) (rxn07977_c0), EC 4.2.1.59
   (R)-3-hydroxy-cis-myristol-7-eoyl-[acyl-carrier protein] → H2O + trans-3-cis-7-myristoleoyl-[acyl-carrier protein]  (cytosol)

71. enoyl-[acyl-carrier-protein] reductase (NADH) (n-C14:1) (rxn08390_c0), EC 1.3.1.9
   H+ + NADH + trans-3-cis-7-myristoleoyl-[acyl-carrier protein] ⇌ NAD + Tetradecenoyl-ACP  (cytosol)
   Genes: scaffold2_size492260_162

72. enoyl-[acyl-carrier-protein] reductase (NADPH) (n-C14:1) (rxn08391_c0), EC 1.3.1.10, 1.3.1.104, 1.3.1.39
   H+ + NADPH + trans-3-cis-7-myristoleoyl-[acyl-carrier protein] ⇌ NADP + Tetradecenoyl-ACP  (cytosol)
   Genes: scaffold2_size492260_162

73. 3-oxoacyl-[acyl-carrier-protein] reductase (n-C16:1) (rxn07991_c0), EC 1.1.1.100
   H+ + NADPH + 3-oxo-cis-palm-9-eoyl-[acyl-carrier protein] ⇌ NADP + (R)-3-hydroxy-cis-palm-9-eoyl-[acyl-carrier protein]  (cytosol)
   Genes: scaffold2_size492260_159

74. 3-hydroxyacyl-[acyl-carrier-protein] dehydratase (n-C16:1) (rxn07978_c0), EC 4.2.1.59
   (R)-3-hydroxy-cis-palm-9-eoyl-[acyl-carrier protein] → H2O + trans-3-cis-9-palmitoleoyl-[acyl-carrier protein]  (cytosol)

75. enoyl-[acyl-carrier-protein] reductase (NADH) (n-C16:1) (rxn08394_c0), EC 1.3.1.9
   H+ + NADH + trans-3-cis-9-palmitoleoyl-[acyl-carrier protein] ⇌ NAD + Hexadecenoyl-ACP  (cytosol)
   Genes: scaffold2_size492260_162

76. enoyl-[acyl-carrier-protein] reductase (NADPH) (n-C16:1) (rxn08395_c0), EC 1.3.1.10, 1.3.1.104, 1.3.1.39
   H+ + NADPH + trans-3-cis-9-palmitoleoyl-[acyl-carrier protein] ⇌ NADP + Hexadecenoyl-ACP  (cytosol)
   Genes: scaffold2_size492260_162

77. 3-oxoacyl-[acyl-carrier-protein] reductase (n-C18:0) (rxn07992_c0), EC 1.1.1.100
   H+ + NADPH + 3-Oxooctadecanoyl-[acyl-carrier protein] ⇌ NADP + R-3-Hydroxyoctadecanoyl-acyl-carrierprotein-  (cytosol)
   Genes: scaffold2_size492260_159

78. 3-hydroxyacyl-[acyl-carrier-protein] dehydratase (n-C18:0) (rxn07979_c0), EC 4.2.1.59
   R-3-Hydroxyoctadecanoyl-acyl-carrierprotein- → H2O + trans-octadec-2-enoyl-[acyl-carrier protein]  (cytosol)

79. 3-oxoacyl-[acyl-carrier-protein] reductase (n-C18:1) (rxn07993_c0), EC 1.1.1.100
   H+ + NADPH + 3-oxo-cis-vacc-11-enoyl-[acyl-carrier protein] ⇌ NADP + (R)-3-hydroxy-cis-vacc-11-enoyl-[acyl-carrier protein]  (cytosol)
   Genes: scaffold2_size492260_159

80. 3-hydroxyacyl-[acyl-carrier-protein] dehydratase (n-C18:1) (rxn07980_c0), EC 4.2.1.59
   (R)-3-hydroxy-cis-vacc-11-enoyl-[acyl-carrier protein] → H2O + trans-3-cis-11-vacceoyl-[acyl-carrier protein]  (cytosol)

81. enoyl-[acyl-carrier-protein] reductase (NADH) (n-C18:1) (rxn08398_c0), EC 1.3.1.9
   H+ + NADH + trans-3-cis-11-vacceoyl-[acyl-carrier protein] ⇌ NAD + Octadecenoyl-ACP  (cytosol)
   Genes: scaffold2_size492260_162

82. enoyl-[acyl-carrier-protein] reductase (NADPH) (n-C18:1) (rxn08399_c0), EC 1.3.1.10, 1.3.1.104, 1.3.1.39
   H+ + NADPH + trans-3-cis-11-vacceoyl-[acyl-carrier protein] ⇌ NADP + Octadecenoyl-ACP  (cytosol)
   Genes: scaffold2_size492260_162